AGORA2 Cronobacter sakazakii ES713: Nucleotide interconversion
Organism: Cronobacter sakazakii ES713
85 reactions and 65 genes.

reaction | equation | compartment | EC | gene rule | PMID
2,3-Cyclic UMP 3-nucleotidohydrolase | 2,3-cyclic UMP(1-) + H2O → 3-UMP(2-) + H+ | cytosol | 3.1.4.16 | GS3_RS08050 or WP_004387559.1 | -
2,3-Cyclic CMP 3-nucleotidohydrolase | 2,3-Cyclic CMP + H2O → 3-cmp + H+ | cytosol | 3.1.4.16 | WP_004387559.1 or GS3_RS08050 | -
2,3-Cyclic AMP 3-nucleotidohydrolase | 2,3-Cyclic AMP + H2O → 3-AMP(2-) + H+ | cytosol | 3.1.4.16 | WP_004387559.1 or GS3_RS08050 | -
2,3-Cyclic GMP 3-nucleotidohydrolase | 2,3-Cyclic GMP + H2O → 3-GMP + H+ | cytosol | 3.1.4.16 | GS3_RS08050 or WP_004387559.1 | -
Adenylate Kinase | AMP + ATP ⇌ 2 ADP | cytosol | 2.7.4.3 | 1045857.3.2882_17.peg | -
Adentylate Kinase (GTP) | AMP + GTP ⇌ ADP + GDP | cytosol | 2.7.4.10, 2.7.4.4 | 1045857.3.2882_17.peg | -
Adenylate Cyclase | ATP → 3,5-cyclic AMP(1-) + Diphosphate | cytosol | 4.6.1.1 | (WP_004388425.1 or GS3_RS04725 or GS3_RS08665) or (GS3_RS08665 or GS3_RS04725 or WP_004388425.1) | -
3, 5-Cyclic-Nucleotide Phosphodiesterase | 3,5-cyclic AMP(1-) + H2O → AMP + H+ | cytosol | 3.1.4.17, 3.1.4.53 | GS3_RS08725 or GS3_RS00565 | -
ADPribose Diphosphatase | ADPribose + H2O → AMP + 2 H+ + alpha-D-Ribose 5-phosphate | cytosol | 3.6.1.13 | GS3_RS08715 | -
AMP nucleosidase | AMP + H2O → Adenine + alpha-D-Ribose 5-phosphate | cytosol | 3.2.2.4 | GS3_RS21425 or CsakCS931_RS03335 | -
Purine-Nucleoside Phosphorylase (Adenosine) | Adenosine + phosphate ⇌ Adenine + alpha-D-Ribose 1-phosphate | cytosol | 2.4.2.1 | GS3_RS11320 or WP_004386471.1 | -
Purine-Nucleoside Phosphorylase (Xanthosine) | phosphate + xanthosine ⇌ alpha-D-Ribose 1-phosphate + Xanthine | cytosol | 2.4.2.-, 2.4.2.1 | GS3_RS11320 or GS3_RS05440 or WP_004386471.1 | -
Ap4A hydrolase | P(1),P(4)-bis(5-adenosyl) tetraphosphate(4-) + H2O → 2 ADP + 2 H+ | cytosol | 3.6.1.41 | GS3_RS10965 | -
3, 5-Bisphosphate Nucleotidase | H2O + adenosine 3,5-bismonophosphate(4-) → AMP + phosphate | cytosol | 3.1.3.7, 3.1.3.97 | GS3_RS08055 | -
3,5-Cyclic-nucleotide 5-nucleotidohydrolase | 3,5-Cyclic nucleotide + H2O ⇌ Nucleoside 5-phosphate | cytosol | - | GS3_RS00565 or GS3_RS08725 | -
ATPcytidine 5-Phosphotransferase | ATP + Cytidine → ADP + CMP + H+ | cytosol | 2.7.1.213, 2.7.1.48 | GS3_RS03285 or udk | -
cytidine kinase (GTP) | Cytidine + GTP → CMP + GDP + H+ | cytosol | 2.7.1.213, 2.7.1.48 | GS3_RS03285 or udk | -
Cytidylate Kinase (CMP) | ATP + CMP ⇌ ADP + CDP | cytosol | 2.7.4.14, 2.7.4.25 | WP_004387355.1 or GS3_RS16180 | -
adenylate kinase (CTP) | AMP + CTP ⇌ ADP + CDP | cytosol | - | 1045857.3.2882_17.peg | -
Nucleoside-Diphosphate Kinase (ATP:CDP) | ATP + CDP ⇌ ADP + CTP | cytosol | 2.7.4.6 | GS3_RS01530 or ndk | -
dCTP deaminase | CTP + H2O + H+ → Ammonium + UTP | cytosol | 3.5.4.13 | GS3_RS03290 or dcd | -
CTP Synthase (NH3) | ATP + Ammonium + UTP → ADP + CTP + 2 H+ + phosphate | cytosol | 6.3.4.2 | GS3_RS09425 or GS3_RS17440 or WP_044599813.1 | -
ribonucleoside-triphosphate reductase (CTP) | CTP + Reduced thioredoxin → dCTP + H2O + Oxidized thioredoxin | cytosol | 1.17.4.2 | GS3_RS08275 | -
adenylate kinase (dCTP) | AMP + dCTP ⇌ ADP + dCDP | cytosol | - | 1045857.3.2882_17.peg | -
Cytidylate Kinase (dCMP) | ATP + dCMP ⇌ ADP + dCDP | cytosol | 2.7.4.13, 2.7.4.14, 2.7.4.25 | WP_004387355.1 or GS3_RS16180 | -
Nucleoside-Diphosphate Kinase (ATP:dCDP) | ATP + dCDP ⇌ ADP + dCTP | cytosol | 2.7.4.6 | GS3_RS01530 or ndk | -
dCTP deaminase | dCTP + H2O + H+ → dUTP + Ammonium | cytosol | 3.5.4.13 | GS3_RS03290 or dcd | -
adenylate kinase (dUTP) | AMP + dUTP ⇌ ADP + dUDP | cytosol | - | 1045857.3.2882_17.peg | -
Nucleoside-Diphosphate Kinase (ATP:dUDP) | ATP + dUDP ⇌ ADP + dUTP | cytosol | 2.7.4.6 | GS3_RS01530 or ndk | -
ATP:dUMP Phosphotransferase | ATP + dUMP ⇌ ADP + dUDP | cytosol | 3.2.1.18 | (GS3_RS06810 or gmk) or WP_004385189.1 | -
UTPcytidine 5-phosphotransferase | Cytidine + UTP → CMP + H+ + UDP | cytosol | 2.7.1.48 | GS3_RS03285 or udk | -
Nucleoside-Diphosphate Kinase (ATP:UDP) | ATP + UDP ⇌ ADP + UTP | cytosol | 2.7.4.6 | 1045857.3.287_16.peg | -
ribonucleoside-triphosphate reductase (UTP) | Reduced thioredoxin + UTP → dUTP + H2O + Oxidized thioredoxin | cytosol | 1.17.4.2 | GS3_RS08275 | -
Uridine triphosphate:AMP phosphotransferase | AMP + UTP ⇌ ADP + UDP | cytosol | 2.7.4.10 | 1045857.3.2882_17.peg | -
Ribonucleoside-Diphosphate Reductase (CDP) | CDP + Reduced thioredoxin → dCDP + H2O + Oxidized thioredoxin | cytosol | 1.17.4.1 | GS3_RS02645 or (GS3_RS09735 and GS3_RS09740 and GS3_RS09745) or GS3_RS02650 | -
Deoxyguanylate Kinase (dGMP:ATP) | ATP + dGMP ⇌ ADP + dGDP | cytosol | 2.7.4.12, 2.7.4.13, 2.7.4.8 | (GS3_RS06810 or gmk) or WP_007865188.1 or (gmk or GS3_RS06810) | -
adenylate kinase (dGTP) | AMP + dGTP ⇌ ADP + dGDP | cytosol | - | 1045857.3.2882_17.peg | -
Nucleoside-Diphosphate Kinase (ATP:dGDP) | ATP + dGDP ⇌ ADP + dGTP | cytosol | 2.7.4.6 | GS3_RS01530 or ndk | -
Nucleoside triphosphate tripolyhydrolase | dGTP + H2O → Deoxyguanosine + triphosphate(5-) | cytosol | 3.1.5.1 | WP_004386145.1 | -
adenylate kinase (Inorganic triphosphate) | AMP + triphosphate(5-) ⇌ ADP + Diphosphate | cytosol | 2.7.4.3 | WP_004385036.1 or GS3_RS14515 | -
Deoxyuridine Kinase (ATP:Deoxyuridine) | ATP + Deoxyuridine → ADP + dUMP + H+ | cytosol | 2.7.1.145, 2.7.1.21 | (GS3_RS20030 or tdk) or WP_004387920.1 | -
Thymidylate Synthase | dUMP + 5,10-Methylenetetrahydrofolate → 7,8-Dihydrofolate + dTMP | cytosol | 2.1.1.45 | 1045857.3.1833_20.peg | -
DTMP Kinase | ATP + dTMP → ADP + dTDP | cytosol | 2.7.4.12, 2.7.4.13, 2.7.4.9 | GS3_RS16925 or WP_007865188.1 or WP_004385189.1 | -
adenylate kinase (dTTP) | AMP + dTTP ⇌ ADP + dTDP | cytosol | - | 1045857.3.2882_17.peg | -
Nucleoside-Diphosphate Kinase (ATP:dTDP) | ATP + dTDP ⇌ ADP + dTTP | cytosol | 2.7.4.6 | GS3_RS01530 or ndk | -
Deoxyuridine Phosphorylase | Deoxyuridine + phosphate ⇌ 2-Deoxy-D-ribose 1-phosphate + uracil | cytosol | 2.4.2.1, 2.4.2.2, 2.4.2.3, 2.4.2.4 | GS3_RS11320 or WP_004386471.1 | -
guanosine-5-triphosphate,3-diphosphate diphosphatase | Guanosine 3-diphosphate 5-triphosphate + H2O → H+ + phosphate + Guanosine 3,5-bis(diphosphate) | cytosol | 3.6.1.40 | GS3_RS04610 or WP_015387084.1 | -
guanosine-3,5-bis(diphosphate) 3-diphosphatase | H2O + Guanosine 3,5-bis(diphosphate) → GDP + Diphosphate | cytosol | 3.1.7.2 | GS3_RS06820 | -
Inosine hydrolase | H2O + Inosine → Hypoxanthine + D-ribose | cytosol | 3.2.2.8 | GS3_RS11055 | -
hypoxanthine dehydrogenase | H2O + Hypoxanthine + NAD+ → H+ + NADH + Xanthine | cytosol | 1.17.1.4 | GS3_RS06550 | -
Nucleoside-Diphosphate Kinase (ATP:GDP) | ATP + GDP ⇌ ADP + GTP | cytosol | 2.7.4.6 | GS3_RS01530 or ndk | -
Nucleoside-Diphosphate Kinase (ATP:DIDP) | ATP + dIDP ⇌ ADP + dITP(4-) | cytosol | 2.7.4.6 | ndk | -
ATP:nucleoside-phosphate phosphotransferase | ATP + Nucleoside phosphate ⇌ ADP + Nucleoside diphosphate | cytosol | - | GS3_RS06810 or gmk | -
5-Nucleotidase (dAMP) | dAMP(2-) + H2O → 2-deoxyadenosine + phosphate | cytosol | 3.1.3.5, 3.1.3.89 | GS3_RS14550 | -
Deoxyadenosine Deaminase | 2-deoxyadenosine + H2O + H+ → Deoxyinosine + Ammonium | cytosol | 3.5.4.4 | GS3_RS18365 or WP_007867511.1 | -
5-Nucleotidase (AMP) | AMP + H2O → Adenosine + phosphate | cytosol | 3.1.3.5 | GS3_RS14550 | -
Adenosine Kinase | Adenosine + ATP → ADP + AMP + H+ | cytosol | 2.7.1.20, 2.7.1.74 | WP_004388386.1 or GS3_RS10710 | -
5-Nucleotidase (dGMP) | dGMP + H2O → Deoxyguanosine + phosphate | cytosol | 3.1.3.5, 3.1.3.89 | GS3_RS14550 | -
3, 5-Cyclic-Nucleotide Phosphodiesterase | 3,5-cyclic GMP(1-) + H2O → GMP + H+ | cytosol | 3.1.4.17, 3.1.4.35 | GS3_RS08725 or GS3_RS00565 | -
Guanylate Kinase (GMP:ATP) | ATP + GMP ⇌ ADP + GDP | cytosol | 2.7.4.8 | (gmk or GS3_RS06810) or (GS3_RS06810 or gmk) | -
guanylate kinase (GMPdATP) | dATP + GMP ⇌ dADP + GDP | cytosol | 2.7.4.8 | GS3_RS06810 or gmk | -
adenylate kinase (dATP) | AMP + dATP ⇌ ADP + dADP | cytosol | - | 1045857.3.2882_17.peg | -
Nucleoside-Diphosphate Kinase (ATP:dADP) | ATP + dADP ⇌ ADP + dATP | cytosol | 2.7.4.6 | GS3_RS01530 or ndk | -
ATP:AMP Phosphotransferase Ec:2.7.4.11 | ATP + dAMP(2-) ⇌ ADP + dADP | cytosol | 2.7.4.11 | GS3_RS14515 or WP_004385036.1 | -
GMP Reductase | GMP + 2 H+ + NADPH → IMP + NADP+ + Ammonium | cytosol | 1.7.1.7 | 1045857.3.2117.peg | -
Adenylosuccinate Synthase | L-aspartate + GTP + IMP → N6-(1,2-Dicarboxyethyl)-AMP + GDP + 2 H+ + phosphate | cytosol | 6.3.4.4 | 1045857.3.1557.peg | -
IMP Dehydrogenase | H2O + IMP + NAD+ → H+ + NADH + Xanthosine 5-phosphate | cytosol | 1.1.1.205 | 1045857.3.300_19.peg | -
GMP Synthase | ATP + L-glutamine + H2O + Xanthosine 5-phosphate → AMP + L-glutamate + GMP + 2 H+ + Diphosphate | cytosol | 6.3.5.2 | 1045857.3.299_17.peg | -
5-Nucleotidase (GMP) | GMP + H2O → Guanosine + phosphate | cytosol | 3.1.3.5 | GS3_RS14550 | -
Guanosine ribohydrolase | Guanosine + H2O → Guanine + D-ribose | cytosol | 3.2.2.1 | GS3_RS11055 | -
guanosine kinase | ATP + Guanosine → ADP + GMP + H+ | cytosol | 2.7.1.73 | GS3_RS14540 | -
Guanosine Aminohydrolase | Guanosine + H2O + H+ ⇌ Ammonium + xanthosine | cytosol | 3.5.4.15 | GS3_RS00050 | -
Xanthosine hydrolase | H2O + xanthosine → D-ribose + Xanthine | cytosol | 3.2.2.8 | GS3_RS11055 | -
5-Nucleotidase (XMP) | H2O + Xanthosine 5-phosphate → phosphate + xanthosine | cytosol | 3.1.3.5 | GS3_RS14550 | -
Ribonucleoside-Diphosphate Reductase (ADP) | ADP + Reduced thioredoxin → dADP + H2O + Oxidized thioredoxin | cytosol | 1.17.4.1 | GS3_RS02645 or (GS3_RS09740 and GS3_RS09735 and GS3_RS09745) or GS3_RS02650 | -
Ribonucleoside-Diphosphate Reductase (GDP) | GDP + Reduced thioredoxin → dGDP + H2O + Oxidized thioredoxin | cytosol | 1.17.4.1 | GS3_RS02645 or (GS3_RS09740 and GS3_RS09735 and GS3_RS09745) or GS3_RS02650 | -
Ribonucleoside-Diphosphate Reductase (UDP) | Reduced thioredoxin + UDP → dUDP + H2O + Oxidized thioredoxin | cytosol | 1.17.4.1 | GS3_RS02645 or (GS3_RS09740 and GS3_RS09735 and GS3_RS09745) or GS3_RS02650 | -
ribonucleoside-triphosphate reductase (ATP) | ATP + Reduced thioredoxin → dATP + H2O + Oxidized thioredoxin | cytosol | 1.17.4.2 | GS3_RS08275 | -
ribonucleoside-triphosphate reductase (GTP) | GTP + Reduced thioredoxin → dGTP + H2O + Oxidized thioredoxin | cytosol | 1.17.4.2 | GS3_RS08275 | -
Sulfate Adenylyltransferase | ATP + H+ + sulfate → 5-adenylyl sulfate(2-) + Diphosphate | cytosol | 2.7.7.4 | 1045857.3.1883_10.peg or 1045857.3.1884_9.peg | -
Adenylyl-Sulfate Kinase | 5-adenylyl sulfate(2-) + ATP → ADP + H+ + Phosphoadenosine phosphosulfate | cytosol | 2.7.1.25 | 1045857.3.1885.peg | -
Thymidine Kinase (ATP:Thymidine) | ATP + Thymidine → ADP + dTMP + H+ | cytosol | 2.7.1.145, 2.7.1.21 | (tdk or GS3_RS20030) or WP_004387920.1 | -
UMP Kinase | ATP + UMP ⇌ ADP + UDP | cytosol | 2.7.4.14, 2.7.4.22, 2.7.4.4 | (WP_004385036.1 or GS3_RS14515) or (gmk or GS3_RS06810) | -
ITPcytidine 5-phosphotransferase | Cytidine + ITP(3-) → CMP + H+ + IDP(3-) | cytosol | 2.7.4.14 | WP_004387355.1 or GS3_RS16180 | -
Nucleoside-Diphosphate Kinase (ATP:IDP) | ATP + IDP(3-) ⇌ ADP + ITP(3-) | cytosol | 2.7.4.6 | GS3_RS01530 or ndk | -